Nitrogen cycle - Shigella flexneri 8401 (serotype 5b)
KEGG pathway sfv01310
Organism: Shigella flexneri 8401 (serotype 5b) (Prokaryotes > Bacteria > Enterobacteria > Shigella)
The steps and any description are KEGG's general ones. This genome's genes are matched to them by orthology.
Class: Pathway map

## Dissimilatory nitrate reduction, nitrate => ammonia (module M00530, complete in this genome)
1. Nitrate => Nitrite. Nitrite + Acceptor + H2O <=> Nitrate + Reduced acceptor (R00798, EC 1.7.99.-). Catalysed by nitrate reductase / nitrite oxidoreductase, alpha subunit: narG (SFV_1240), narZ (SFV_1757); nitrate reductase / nitrite oxidoreductase, beta subunit: narH (SFV_1241), narY (SFV_1758); nitrate reductase gamma subunit: narI (SFV_1243); nitrate reductase (cytochrome): napA (SFV_2282); nitrate reductase (cytochrome), electron transfer subunit: napB (SFV_2279). Alternatively: Nitrate + Hydroquinone <=> Nitrite + Quinone + H2O (R09497, EC 1.7.5.1). Catalysed by nitrate reductase / nitrite oxidoreductase, alpha subunit: narG, narZ; nitrate reductase / nitrite oxidoreductase, beta subunit: narH, narY; nitrate reductase gamma subunit: narI. Alternatively: 2 Ferrocytochrome + Nitrate <=> 2 Ferricytochrome + Nitrite + H2O (R03071, EC 1.9.6.1). Catalysed by nitrate reductase (cytochrome): napA.
2. Nitrite => Ammonia. Ammonia + 3 NAD+ + 2 H2O <=> Nitrite + 3 NADH + 3 H+ (R00787, EC 1.7.1.15). Catalysed by nitrite reductase (NADH) large subunit: nirB (SFV_3371); nitrite reductase (NADH) small subunit: nirD (SFV_3372). Alternatively: Ammonia + 2 H2O + 6 Ferricytochrome c <=> Nitrite + 6 Ferrocytochrome c + 6 H+ (R05712, EC 1.7.2.2). Catalysed by nitrite reductase (cytochrome c-552): nrfA (SFV_4141).

## Modules complete in this genome
- Dissimilatory nitrate reduction, nitrate => ammonia (M00530)
